AGORA2 Staphylococcus aureus subsp aureus CIG1096: Tryptophan metabolism
Organism: Staphylococcus aureus subsp aureus CIG1096
9 reactions and 14 genes.

1. Acetyl Coenzyme A C-Acetyltransferase, EC 2.3.1.9
   2 Acetyl-CoA <=> Acetoacetyl-CoA + CoA  (cytosol)
   Genes: (SACIG1096_RS08120 or SACIG1096_RS09770 or SACIG1096_RS08720) or (SACIG1096_RS08720 or SACIG1096_RS09770)
   Rhea 21039; KEGG R00238; MetaNetX MNXR95194

2. anthranilate synthase, EC 4.1.3.27
   chorismate + L-glutamine => anthranilate + L-glutamate + H+ + Pyruvate  (cytosol)
   Genes: 931443.3.1846_1.peg or 931443.3.1847_2.peg
   MetaNetX MNXR32743

3. anthranilate phosphoribosyltransferase, EC 2.4.2.18
   anthranilate + 5-Phospho-alpha-D-ribose 1-diphosphate => Diphosphate + N-(5-Phospho-D-ribosyl)anthranilate  (cytosol)
   Genes: 931443.3.1848_5.peg
   MetaNetX MNXR68365

4. phosphoribosylanthranilate isomerase, EC 5.3.1.24
   N-(5-Phospho-D-ribosyl)anthranilate <=> 1-(2-Carboxyphenylamino)-1-deoxy-D-ribulose 5-phosphate  (cytosol)
   Genes: 931443.3.1850_6.peg
   MetaNetX MNXR4422

5. indole-3-glycerol-phosphate synthase, EC 4.1.1.48
   1-(2-Carboxyphenylamino)-1-deoxy-D-ribulose 5-phosphate + H+ => C-(3-Indolyl)-glycerol 3-phosphate + CO2 + H2O  (cytosol)
   Genes: 931443.3.1849_9.peg
   MetaNetX MNXR3091

6. tryptophan synthase (indoleglycerol phosphate), EC 4.2.1.20
   C-(3-Indolyl)-glycerol 3-phosphate + L-serine => Glyceraldehyde 3-phosphate + H2O + L-tryptophan  (cytosol)
   Genes: 931443.3.1851_11.peg or 931443.3.1852_10.peg
   MetaNetX MNXR7565

7. (1S,2R)-1-C-(indol-3-yl)glycerol 3-phosphate, EC 4.2.1.20
   C-(3-Indolyl)-glycerol 3-phosphate <=> Glyceraldehyde 3-phosphate + Indole  (cytosol)
   Genes: SACIG1096_RS13520 and SACIG1096_RS13515
   MetaNetX MNXR9546

8. tryptophan synthase (indole), EC 4.2.1.122, 4.2.1.20
   Indole + L-serine => H2O + L-tryptophan  (cytosol)
   Genes: SACIG1096_RS13515 and SACIG1096_RS13520

9. anthranilate synthase 2, EC 4.1.3.27
   chorismate + Ammonium => anthranilate + H2O + H+ + Pyruvate  (cytosol)
   Genes: SACIG1096_RS13495 and SACIG1096_RS13490
   MetaNetX MNXR81688

Genes: SACIG1096_RS08120, SACIG1096_RS09770, SACIG1096_RS08720, 931443.3.1848_5.peg, 931443.3.1846_1.peg, 931443.3.1847_2.peg, SACIG1096_RS13495, SACIG1096_RS13490, 931443.3.1849_9.peg, 931443.3.1850_6.peg, 931443.3.1851_11.peg, 931443.3.1852_10.peg, SACIG1096_RS13515, SACIG1096_RS13520